Cysteine and methionine metabolism in Bifidobacterium animalis
Subsystem of Bifidobacterium_animalis_subsp__lactis_DSM_10140_SEED_model (Waschina/gapseqEval), a genome-scale metabolic model of Bifidobacterium animalis. It holds 13 reactions and 15 genes.
The model file names no subsystems; reactions are grouped by the subsystem or pathway that their identifiers have in BiGG, VMH, KEGG or MetaCyc, so a group may be only a fragment of its pathway.

- H2O + 5-Methylthioadenosine <=> Adenine + 5-Methylthio-D-ribose in the cytosol_0. Methylthioadenosine methylthioribohydrolase (EC 3.2.2.16, 3.2.2.9), encoded by fig|555970.3.peg.348 and fig|555970.3.peg.348.
- H2O + S-Adenosyl-homocysteine <=> Adenine + S-Ribosylhomocysteine in the cytosol_0. S-Adenosyl-L-homocysteine homocysteinylribohydrolase (EC 3.2.2.9), encoded by fig|555970.3.peg.348 and fig|555970.3.peg.348.
- H2O + L-Cysteine => NH3 + Pyruvate + H+ + H2S in the cytosol_0. L Cysteine hydrogen sulfide lyase deaminating pyruvate forming (EC 4.1.99.1, 4.4.1.1, 4.4.1.28), encoded by (fig|555970.3.peg.439 or fig|555970.3.peg.571) or fig|555970.3.peg.1072.
- H2S + O-Succinyl-L-homoserine => Succinate + Homocysteine in the cytosol_0. O4 succinyl L homoserine hydrogen sulfide S 3 amino 3 carboxypropyltransferase (EC 2.5.1.-, 2.5.1.48), encoded by fig|555970.3.peg.507 or fig|555970.3.peg.1062 or fig|555970.3.peg.440.
- Homocysteine + 5-Methyltetrahydropteroyltri-L-glutamate <=> L-Methionine + Tetrahydropteroyltri-L-glutamate in the cytosol_0. 5 Methyltetrahydropteroyltri L glutamate L homocysteine S methyltransferase (EC 2.1.1.14), encoded by fig|555970.3.peg.882.
- H2O + ATP + L-Methionine => Phosphate + PPi + S-Adenosyl-L-methionine + H+ in the cytosol_0. ATP L methionine S adenosyltransferase (EC 2.5.1.6), encoded by fig|555970.3.peg.639.
- Tetrahydrofolate + L-Methionine => 5-Methyltetrahydrofolate + Homocysteine in the cytosol_0. 5-Methyltetrahydrofolate:L-homocysteine S-methyltransferase (EC 2.1.1.13), encoded by unknown gene.
- H2S + O-Acetyl-L-homoserine => Acetate + Homocysteine in the cytosol_0. O acetyl L homoserine hydrogen sulfide S 3 amino 3 carboxypropyltransferase (EC 2.5.1.49, 4.2.99.10), encoded by fig|555970.3.peg.440 or fig|555970.3.peg.1062 or fig|555970.3.peg.441 or fig|555970.3.peg.507.
- Acetyl-CoA + L-Homoserine => CoA + O-Acetyl-L-homoserine in the cytosol_0. Acetyl-CoA:L-homoserine O-acetyltransferase (EC 2.3.1.31), encoded by fig|555970.3.peg.729.
- H2S2O3 + O-Acetyl-L-homoserine + trdrd => Acetate + H+ + Sulfite + Homocysteine + trdox in the cytosol_0. O acetyl L homoserine acetate lyase L homocysteine forming, encoded by fig|555970.3.peg.507 or fig|555970.3.peg.1062 or fig|555970.3.peg.441 or fig|555970.3.peg.440.
- NAD + 3-Mercaptolactate <=> NADH + H+ + Mercaptopyruvate in the cytosol_0. 3-Mercaptolactate:NAD+ oxidoreductase (EC 1.1.1.27), encoded by fig|555970.3.peg.327 or fig|555970.3.peg.1217.
- H2O + NAD + 3-Sulfinoalanine <=> NADH + NH3 + H+ + 3-Sulfinopyruvate in the cytosol_0. rxn01905 (EC 1.4.1.-), encoded by fig|555970.3.peg.1122.
- Succinyl-CoA + L-Homoserine => CoA + O-Succinyl-L-homoserine in the cytosol_0. Succinyl-CoA:L-homoserine O-succinyltransferase (EC 2.3.1.46), encoded by fig|555970.3.peg.1431.